One subsystem of iMS837_modified (MSBIDynamics/SE7942_beta_hydroxyaspartate_GEM), a genome-scale metabolic model of Synechococcus elongatus PCC 7942 = FACHB-805: 23 reactions and 46 genes.
The model file names no subsystems; reactions are grouped by the subsystem or pathway that their identifiers have in BiGG, VMH, KEGG or MetaCyc, so a group may be only a fragment of its pathway.

1. L-leucine transport via ABC system (periplasm)
   ATP [cytosol] + H2O [cytosol] + L-Leucine [periplasm] => ADP [cytosol] + H+ [cytosol] + L-Leucine [cytosol] + Orthophosphate [cytosol]
   Genes: Synpcc7942_0815 and Synpcc7942_1861 and Synpcc7942_1893 and Synpcc7942_1894 and Synpcc7942_2177

2. Spermidine transport via ABC system (periplasm), EC 3.6.3.31
   ATP [cytosol] + H2O [cytosol] + Spermidine [periplasm] => ADP [cytosol] + H+ [cytosol] + Orthophosphate [cytosol] + Spermidine [cytosol]
   Genes: Synpcc7942_2266

3. L-arginine transport via ABC system (periplasm), EC 3.6.3.21
   L-Arginine [periplasm] + ATP [cytosol] + H2O [cytosol] => ADP [cytosol] + L-Arginine [cytosol] + H+ [cytosol] + Orthophosphate [cytosol]
   Genes: Synpcc7942_0246 and Synpcc7942_0247 and Synpcc7942_0248 and Synpcc7942_0249

4. L-glutamine transport via ABC system (periplasm), EC 3.6.3.21
   ATP [cytosol] + L-Glutamine [periplasm] + H2O [cytosol] => ADP [cytosol] + L-Glutamine [cytosol] + H+ [cytosol] + Orthophosphate [cytosol]
   Genes: Synpcc7942_0246 and Synpcc7942_0247 and Synpcc7942_0248 and Synpcc7942_0249

5. Sodium/bicarbonate symporter (SbtA)
   HCO3- [periplasm] + Sodium [periplasm] <=> HCO3- [cytosol] + Sodium [cytosol]
   Genes: Synpcc7942_1475 or Synpcc7942_0357

6. Putrescine transport via ABC system (periplasm), EC 3.6.3.31
   ATP [cytosol] + H2O [cytosol] + Putrescine [periplasm] => ADP [cytosol] + H+ [cytosol] + Orthophosphate [cytosol] + Putrescine [cytosol]
   Genes: Synpcc7942_2266

7. Bicarbonate transport via ABC system (periplasm)
   ATP [cytosol] + H2O [cytosol] + HCO3- [periplasm] => ADP [cytosol] + H+ [cytosol] + HCO3- [cytosol] + Orthophosphate [cytosol]
   Genes: Synpcc7942_1488 and Synpcc7942_1489 and Synpcc7942_1490 and Synpcc7942_1491

8. Copper transport via ABC system (periplasm), EC 3.6.3.4
   ATP [cytosol] + Copper [periplasm] + H2O [cytosol] => ADP [cytosol] + Copper [cytosol] + H+ [cytosol] + Orthophosphate [cytosol]
   Genes: Synpcc7942_1570 or Synpcc7942_2317

9. Cyanate transport
   ATP [cytosol] + Cyanate [periplasm] + H2O [cytosol] => ADP [cytosol] + Cyanate [cytosol] + H+ [cytosol] + Orthophosphate [cytosol]
   Genes: Synpcc7942_2105 and Synpcc7942_2106 and Synpcc7942_2107

10. H2O transport via diffusion (periplasm)
   H2O [periplasm] <=> H2O [cytosol]

11. Nitrate transport via ABC system (periplasm), EC 3.6.3.26
   ATP [cytosol] + H2O [cytosol] + Nitrate [periplasm] => ADP [cytosol] + H+ [cytosol] + Nitrate [cytosol] + Orthophosphate [cytosol]
   Genes: Synpcc7942_1236 and Synpcc7942_1237 and Synpcc7942_1238 and Synpcc7942_1239

12. Sodium:potassium antiporter (periplasm to cytosol)
   Potassium [periplasm] + Sodium [cytosol] => Potassium [cytosol] + Sodium [periplasm]
   Genes: Synpcc7942_1081 and Synpcc7942_1080

13. Plastoquinine insertion into the cytoplasmic membrane
   Plastoquinol-9 [cytosol] => Plastoquinol-9 [cytoplasmic]

14. Carbon dioxide transport via diffusion (pps to cytosol)
   CO2 [periplasm] <=> CO2 [cytosol]

15. D-alanine transport via ABC peptide transporter
   D-Alanine [periplasm] + ATP [cytosol] + H2O [cytosol] => ADP [cytosol] + D-Alanine [cytosol] + H+ [cytosol] + Orthophosphate [cytosol]
   Genes: Synpcc7942_2236 and Synpcc7942_0822 and Synpcc7942_1169 and Synpcc7942_0445 and Synpcc7942_0821 and Synpcc7942_1305

16. D-alanyl-D-alanine transport back into the cytoplasm
   D-Alanyl-D-alanine [periplasm] + ATP [cytosol] + H2O [cytosol] => ADP [cytosol] + D-Alanyl-D-alanine [cytosol] + H+ [cytosol] + Orthophosphate [cytosol]
   Genes: Synpcc7942_2236 and Synpcc7942_0822 and Synpcc7942_1169 and Synpcc7942_0445 and Synpcc7942_0821 and Synpcc7942_1305

17. Nitrite ABC ATPase (uptake, periplasm)
   ATP [cytosol] + H2O [cytosol] + Nitrite [periplasm] => ADP [cytosol] + H+ [cytosol] + Nitrite [cytosol] + Orthophosphate [cytosol]
   Genes: Synpcc7942_2105 and Synpcc7942_2106 and Synpcc7942_2107

18. Proton (H+) P-type ATPase (uptake, periplasm)
   ATP [cytosol] + H2O [cytosol] + H+ [periplasm] => ADP [cytosol] + 2 H+ [cytosol] + Orthophosphate [cytosol]

19. Chloride transport out via proton antiport (1:1) (periplasm)
   Chloride [cytosol] + H+ [cytosol] => Chloride [periplasm] + H+ [periplasm]
   Genes: Synpcc7942_1576 and Synpcc7942_1588 and Synpcc7942_1257

20. Na+ export via NADPH dependent Mnh complex
   H+ [periplasm] + Sodium [cytosol] + NADPH [cytosol] + Plastoquinone-9 [cytoplasmic] => Sodium [periplasm] + NADP+ [cytosol] + Plastoquinol-9 [cytoplasmic]
   Genes: Synpcc7942_1474 and Synpcc7942_1473 and Synpcc7942_1472 and Synpcc7942_1471 and Synpcc7942_1470 and Synpcc7942_1469 and Synpcc7942_1468

21. H+ export PcxA
   H+ [cytosol] => H+ [periplasm]
   Genes: Synpcc7942_0991

22. Calcium transport via ABC system (periplasm), EC 3.6.3.8
   ATP [cytosol] + Calcium [periplasm] + H2O [cytosol] => ADP [cytosol] + Calcium [cytosol] + H+ [cytosol] + Orthophosphate [cytosol]
   Genes: Synpcc7942_1082

23. Calcium (Ca+2) transport out via proton antiport (periplasm)
   Calcium [cytosol] => Calcium [periplasm]
   Genes: Synpcc7942_0023

Subsystem: Transport, Inner Membrane